1167_or_mb1_mdr_rdr_dp_mb2_lib_bz_fix (JorgeAEP/JorgeEspejel_MasterThesis): Methylglyoxal Metabolism
Organism: an organism or community that the file does not name
6 reactions and 13 genes.
The model file names no subsystems; reactions are grouped by the subsystem or pathway that their identifiers have in BiGG, VMH, KEGG or MetaCyc, so a group may be only a fragment of its pathway.

1. Methylglyoxal synthase, EC 4.2.3.3
   Dihydroxyacetone phosphate → Methylglyoxal + Phosphate  (cytosol)
   Genes: BDLOJB_00781 or BDLOJB_04659 (can also be spontaneous)

2. Aldose reductase (methylglyoxal), EC 1.1.1.-
   H+ + Methylglyoxal + NADPH → Acetol cytosol + NADP+  (cytosol)
   Genes: BDLOJB_01595 or BDLOJB_01607 or BDLOJB_01886 or BDLOJB_02205 or BDLOJB_02334

3. Glyoxalase III, EC 4.2.1.130
   H2O + Methylglyoxal → H+ + D-Lactate  (cytosol)
   Genes: BDLOJB_02255

4. L-Lactaldehyde:NADP+ 1-oxidoreductase, EC 1.1.1.283, 1.2.1.49
   H+ + Methylglyoxal + NADPH → L-Lactaldehyde + NADP+  (cytosol)
   Genes: BDLOJB_01599

5. Lactoylglutathione lyase, EC 4.4.1.5
   Reduced glutathione + Methylglyoxal → (R)-S-Lactoylglutathione  (cytosol)
   Genes: BDLOJB_01229 or BDLOJB_01557 or BDLOJB_04611

6. Hydroxyacylglutathione hydrolase, EC 3.1.2.6
   H2O + (R)-S-Lactoylglutathione → Reduced glutathione + H+ + D-Lactate  (cytosol)
   Genes: BDLOJB_01185 or BDLOJB_04611

Genes: BDLOJB_01595, BDLOJB_01607, BDLOJB_01886, BDLOJB_02205, BDLOJB_02334, BDLOJB_01185, BDLOJB_04611, BDLOJB_02255, BDLOJB_01599, BDLOJB_01229, BDLOJB_01557, BDLOJB_00781, BDLOJB_04659